Propanoate metabolism in Clostridium stercorarium subsp. stercorarium (strain ATCC 35414 / DSM 8532 / NCIMB 11754)
Subsystem of Path2Models BMID000000142170, a genome-scale metabolic model of Clostridium stercorarium subsp. stercorarium (strain ATCC 35414 / DSM 8532 / NCIMB 11754). It holds 4 reactions and 5 genes.
The model assigns no subsystems; reactions are grouped by the KEGG pathway of their KEGG reaction, so a group may be only a fragment of its pathway. Arrows are two-way because the pipeline did not curate directions.

1. glycerone-phosphate phosphate-lyase (methylglyoxal-forming) (MNXR3520_i), EC 4.2.3.3
   methylglyoxal + phosphate ⇌ glycerone phosphate  (intracellular)
   Genes: Cst_c00790 or Cst_c03380
   KEGG R01016

2. ATP:propanoate phosphotransferase (MNXR4375_i), EC 2.7.2.1, 2.7.2.15
   ATP + propionate ⇌ propanoyl phosphate + ADP  (intracellular)
   Genes: Cst_c12850
   KEGG R01353

3. propanoyl-CoA:phosphate propanoyltransferase (MNXR4501_i), EC 2.3.1.8, 2.3.1.n10
   CoA + propanoyl phosphate ⇌ propionyl-CoA(4-) + phosphate  (intracellular)
   Genes: Cst_c12840
   KEGG R00921

4. 2-Hydroxybutyrate:NAD+ oxidoreductase (MNXR96_i), EC 1.1.1.27
   H(+) + NADH(2-) + 2-oxobutanoate ⇌ 2-hydroxybutyrate + NAD(+)  (intracellular)
   Genes: Cst_c21180
   KEGG R01000

Genes: Cst_c00790, Cst_c03380, Cst_c12840, Cst_c12850, Cst_c21180